AGORA2 Streptococcus mutans B: Vitamin B6 metabolism
Organism: Streptococcus mutans B
8 reactions and 10 genes.

reaction | equation | compartment | EC | gene rule | PMID
E4PD: Erythrose 4-phosphate dehydrogenase | D-Erythrose 4-phosphate + H2O + NAD+ ⇌ 4-Phospho-D-erythronate + 2 H+ + NADH | cytosol | 1.2.1.72 | 857110.3.333.peg | -
PERD: Erythronate 4-phosphate (4per) dehydrogenase | 4-Phospho-D-erythronate + NAD+ ⇌ H+ + NADH + 2-Oxo-3-hydroxy-4-phosphobutanoate | cytosol | 1.1.1.290 | 857110.3.1331_4.peg | -
OHPBAT: O-Phospho-4-hydroxy-L-threonine:2-oxoglutarate aminotransferase | L-glutamate + 2-Oxo-3-hydroxy-4-phosphobutanoate ⇌ 2-Oxoglutarate + O-Phospho-4-hydroxy-L-threonine | cytosol | 2.6.1.52 | 857110.3.1334.peg | -
4HTHRS: 4-Hydroxy-L-threonine synthase | H2O + O-Phospho-4-hydroxy-L-threonine → 4-Hydroxy-L-threonine + phosphate | cytosol | 4.2.3.1 | thrC [WP_002269369.1] or SMU95_RS07815 | -
PLPS: Pyridoxine biosynthesis glutamine amidotransferase | Glyceraldehyde 3-phosphate + L-glutamine + D-ribulose 5-phosphate(2-) → L-glutamate + 3 H2O + H+ + phosphate + Pyridoxal 5-phosphate | cytosol | 2.4.2.- | - | -
PYDAMK: Pyridoxamine Kinase | ATP + Pyridoxamine → ADP + H+ + Pyridoxamine 5-phosphate | cytosol | 2.7.1.35 | SMU95_RS07545 or (WP_002305203.1 or SMU95_RS07500) | -
PYDXK: Pyridoxal Kinase | ATP + Pyridoxal → ADP + H+ + Pyridoxal 5-phosphate | cytosol | 2.7.1.35 | 857110.3.325_12.peg or 857110.3.367_11.peg | -
PYDXNK: Pyridoxine Kinase | ATP + Pyridoxine → ADP + H+ + Pyridoxine 5-phosphate | cytosol | 2.7.1.35 | SMU95_RS07545 or (SMU95_RS07500 or WP_002305203.1) | -

Genes: thrC, SMU95_RS07815, 857110.3.333.peg, 857110.3.1334.peg, 857110.3.1331_4.peg, SMU95_RS07545, WP_002305203.1, SMU95_RS07500, 857110.3.325_12.peg, 857110.3.367_11.peg